LWP-GS in an organism or community that the file does not name
Subsystem of MAG4 (Sahak212/metabolic_models), a genome-scale metabolic model of an organism or community that the file does not name. It holds 11 reactions and 7 genes.

reaction | equation | compartment | EC | gene rule | PMID
rxn00907_c0: 5,10-methylenetetrahydrofolate:NADP+ oxidoreductase | NADP + 5-10-Methylenetetrahydrofolate <-> NADPH + 5-10-Methenyltetrahydrofolate | cytosol | 1.5.1.5 | contig_2_488031_488870 | -
rxn01211_c0: 5,10-Methenyltetrahydrofolate 5-hydrolase(decyclizing) | H2O + 5-10-Methenyltetrahydrofolate <-> H+ + 10-Formyltetrahydrofolate | cytosol | 3.5.4.9 | contig_2_488031_488870 | -
rxn00910_c0: 5-methyltetrahydrofolate:NADP+ oxidoreductase | H+ + NADPH + 5-10-Methylenetetrahydrofolate -> NADP + 5-Methyltetrahydrofolate | cytosol | 1.5.1.20, 1.1.1.171 | - | -
rxn06149_c0: 5-Methyltetrahydrofolate:Corrinoid Co-methyltransferase | H+ + 5-Methyltetrahydrofolate + Corrinoid <-> Tetrahydrofolate + Methylcorrinoid | cytosol | 2.1.1.258 | - | -
rxn00690_c0: Formate:tetrahydrofolate ligase (ADP-forming) | ATP + Formate + Tetrahydrofolate -> Phosphate + ADP + 10-Formyltetrahydrofolate | cytosol | 6.3.4.3 | contig_2_977439_979196 | -
rxn04954_c0: 5-methyltetrahydrofolate:NAD+ oxidoreductase | H+ + NADH + 5-10-Methylenetetrahydrofolate -> NAD + 5-Methyltetrahydrofolate | cytosol | 1.5.1.20, 1.1.1.171 | - | -
rxn15962_c0: carbon monoxide dehydrogenase/acetyl-CoA synthase (CODH/ACS) | H+ + Acetyl-CoA + H4MPT -> CoA + CO + 5-Methyl-H4MPT | cytosol | 1.2.7.4 | contig_4_158579_160471 | - Closed in the default model.
rxn07189_c0: carbon-monoxide,water:ferredoxin oxidoreductase | H2O + 2 Oxidizedferredoxin + CO <-> 3 H+ + CO2 + 2 Reducedferredoxin | cytosol | 1.2.7.4 | contig_4_158579_160471 | -
rxn05942_c0: 5-methyltetrahydrofolate:ferredoxin oxidoreductase | 2 H+ + 5-10-Methylenetetrahydrofolate + 2 Reducedferredoxin -> 5-Methyltetrahydrofolate + 2 Oxidizedferredoxin | cytosol | 1.5.7.1 | contig_3_18745_17855 | -
rxn90070_c0: formate dehydrogenase (ferredoxin) | H+ + CO2 + 2 Reducedferredoxin -> Formate + 2 Oxidizedferredoxin | cytosol | 1.17.99.7 | contig_2_114349_116454 and (contig_4_428488_430062 or contig_4_1168086_1166065) | -
rxn90072_c0: formate dehydrogenase (hydrogenase) | H+ + Formate -> CO2 + H2 | cytosol | 1.17.99.7 | contig_2_114349_116454 and (contig_4_428488_430062 or contig_4_1168086_1166065) | -